One subsystem of Path2Models BMID000000142726, a genome-scale metabolic model of Streptococcus pyogenes M1 476: 1 reaction and 4 genes.
The model assigns no subsystems; reactions are grouped by the KEGG pathway of their KEGG reaction, so a group may be only a fragment of its pathway. Arrows are two-way because the pipeline did not curate directions.

1. Acetyl-CoA:carbon-dioxide ligase (ADP-forming), EC 6.4.1.2
   H(+) + malonyl-CoA(5-) + ADP + phosphate <=> acetyl-CoA(4-) + ATP + bicarbonate  (intracellular)
   Genes: M1GAS476_1563 or M1GAS476_1564 or M1GAS476_1565 or M1GAS476_1567

Genes: M1GAS476_1563, M1GAS476_1564, M1GAS476_1565, M1GAS476_1567

Subsystem: Tetracycline biosynthesis